SRR22360828_bin.6 (ParkinsonLab/Chicken_microbiome): L-lysine biosynthesis II
Organism: an organism or community that the file does not name
4 reactions and 3 genes.

1. meso-2,6-diaminoheptanedioate carboxy-lyase (L-lysine-forming) (rxn00313_c0), EC 4.1.1.20
   H+ + meso-2,6-Diaminopimelate -> CO2 + L-Lysine  (cytosol)
   Genes: k141_8194_3_1073

2. N6-Acetyl-LL-2,6-diaminoheptanedioate amidohydrolase (rxn01972_c0), EC 3.5.1.47, 3.1.1.62
   H2O + N-acetyl-LL-2,6-diaminopimelate -> Acetate + LL-2,6-Diaminopimelate  (cytosol)
   Genes: k141_79167_36_1130

3. 2,3,4,5-Tetrahydrodipicolinate:NAD+ oxidoreductase (rxn02928_c0), EC 1.17.1.8, 1.3.1.26
   H+ + NADH + (2S,4S)-4-Hydroxy-2,3,4,5-tetrahydrodipicolinate -> H2O + NAD + tetrahydrodipicolinate  (cytosol)
   Genes: k141_77024_1668_892

4. 2,3,4,5-Tetrahydrodipicolinate:NADP+ oxidoreductase (rxn02929_c0), EC 1.17.1.8, 1.3.1.26
   H+ + NADPH + (2S,4S)-4-Hydroxy-2,3,4,5-tetrahydrodipicolinate -> H2O + NADP + tetrahydrodipicolinate  (cytosol)
   Genes: k141_77024_1668_892

Genes: k141_8194_3_1073, k141_79167_36_1130, k141_77024_1668_892